A KEGG organism pathway
Organism: Chlamydia abortus S26/3 (Prokaryotes > Bacteria > Chlamydiota > Chlamydia)
Derived from the reference map by orthology, which does not show that the pathway is active here.

[Reactions]
* L-Asparaginyl-tRNA(Asn) => L-Aspartyl-tRNA(Asn). L-Asparaginyl-tRNA(Asn) + L-Glutamate + Orthophosphate + ADP <=> L-Aspartyl-tRNA(Asn) + L-Glutamine + ATP + H2O (R04212, EC 6.3.5.6). Catalysed by aspartyl-tRNA(Asn)/glutamyl-tRNA(Gln) amidotransferase subunit A: gatA (CAB286); aspartyl-tRNA(Asn)/glutamyl-tRNA(Gln) amidotransferase subunit B: gatB (CAB287); aspartyl-tRNA(Asn)/glutamyl-tRNA(Gln) amidotransferase subunit C: gatC (CAB285).
* Glutaminyl-tRNA => L-Glutamyl-tRNA(Gln). Glutaminyl-tRNA + L-Glutamate + Orthophosphate + ADP <=> L-Glutamyl-tRNA(Gln) + L-Glutamine + ATP + H2O (R03905, EC 6.3.5.7). Catalysed by aspartyl-tRNA(Asn)/glutamyl-tRNA(Gln) amidotransferase subunit A: gatA; aspartyl-tRNA(Asn)/glutamyl-tRNA(Gln) amidotransferase subunit B: gatB; aspartyl-tRNA(Asn)/glutamyl-tRNA(Gln) amidotransferase subunit C: gatC.
* L-Glutamate => L-Glutamyl-tRNA(Glu). tRNA(Glu) + L-Glutamate + ATP <=> L-Glutamyl-tRNA(Glu) + Diphosphate + AMP (R05578, EC 6.1.1.17). Catalysed by glutamyl-tRNA synthetase: gltX (CAB179).

[Other genes on the map]
* tRNA-Ala (tRNA-Ala-1): tRNA-Ala [K14218]
* tRNA-Ala (tRNA-Ala-2): tRNA-Ala [K14218]
* tRNA-Arg (tRNA-Arg-1): tRNA-Arg [K14219]
* tRNA-Arg (tRNA-Arg-2): tRNA-Arg [K14219]
* tRNA-Arg (tRNA-Arg-3): tRNA-Arg [K14219]
* tRNA-Arg (tRNA-Arg-4): tRNA-Arg [K14219]
* tRNA-Asn: tRNA-Asn [K14220]
* tRNA-Asp: tRNA-Asp [K14221]
* tRNA-Cys: tRNA-Cys [K14222]
* tRNA-Gln: tRNA-Gln [K14223]
* tRNA-Glu: tRNA-Glu [K14224]
* tRNA-Gly (tRNA-Gly-1): tRNA-Gly [K14225]
* tRNA-Gly (tRNA-Gly-2): tRNA-Gly [K14225]
* tRNA-His: tRNA-His [K14226]
* tRNA-Ile: tRNA-Ile [K14227]
* tRNA-Leu (tRNA-Leu-1): tRNA-Leu [K14228]
* tRNA-Leu (tRNA-Leu-2): tRNA-Leu [K14228]
* tRNA-Leu (tRNA-Leu-3): tRNA-Leu [K14228]
* tRNA-Leu (tRNA-Leu-4): tRNA-Leu [K14228]
* tRNA-Leu (tRNA-Leu-5): tRNA-Leu [K14228]
* tRNA-Lys: tRNA-Lys [K14229]
* tRNA-Met (tRNA-Met-1): tRNA-Met [K14230]
* tRNA-Met (tRNA-Met-2): tRNA-Met [K14230]
* tRNA-Met (tRNA-Met-3): tRNA-Met [K14230]
* tRNA-Phe: tRNA-Phe [K14231]
* tRNA-Pro (tRNA-Pro-1): tRNA-Pro [K14232]
* tRNA-Pro (tRNA-Pro-2): tRNA-Pro [K14232]
* tRNA-Ser (tRNA-Ser-1): tRNA-Ser [K14233]
* tRNA-Ser (tRNA-Ser-2): tRNA-Ser [K14233]
* tRNA-Ser (tRNA-Ser-3): tRNA-Ser [K14233]
* tRNA-Ser (tRNA-Ser-4): tRNA-Ser [K14233]
* tRNA-Thr (tRNA-Thr-1): tRNA-Thr [K14234]
* tRNA-Thr (tRNA-Thr-2): tRNA-Thr [K14234]
* tRNA-Thr (tRNA-Thr-3): tRNA-Thr [K14234]
* tRNA-Trp: tRNA-Trp [K14235]
* tRNA-Tyr: tRNA-Tyr [K14236]
* tRNA-Val (tRNA-Val-1): tRNA-Val [K14237]
* tRNA-Val (tRNA-Val-2): tRNA-Val [K14237]

This pathway is Aminoacyl-tRNA biosynthesis - Chlamydia abortus S26/3.
KEGG pathway cab00970
Class: Genetic Information Processing > Translation
